One subsystem of Path2Models BMID000000142296, a genome-scale metabolic model of Streptococcus suis SS12: 3 reactions and 1 gene.
The model assigns no subsystems; reactions are grouped by the KEGG pathway of their KEGG reaction, so a group may be only a fragment of its pathway. Arrows are two-way because the pipeline did not curate directions.

1. ATP:FMN adenylyltransferase, EC 2.7.7.2
   H(+) + ATP + flavin mononucleotide ⇌ diphosphate(3-) + FAD  (intracellular)
   Genes: SSU12_1023

2. ATP:riboflavin 5'-phosphotransferase, EC 2.7.1.26
   H(+) + flavin mononucleotide + ADP ⇌ riboflavin + ATP  (intracellular)
   Genes: SSU12_1023

3. CTP:riboflavin 5'-phosphotransferase, EC 2.7.1.161
   H(+) + CDP + flavin mononucleotide ⇌ riboflavin + CTP(3-)  (intracellular)
   Genes: SSU12_1023

Subsystem: Riboflavin metabolism